Path2Models BMID000000141537: Dioxin degradation
Organism: Penicillium chrysogenum (strain ATCC 28089 / DSM 1075 / Wisconsin 54-1255)
1 reaction and 6 genes.
The model assigns no subsystems; reactions are grouped by the KEGG pathway of their KEGG reaction, so a group may be only a fragment of its pathway. Arrows are two-way because the pipeline did not curate directions.

- 2 H(+) + NADH(2-) + salicylate + dioxygen <=> CO(2) + catechol + H2O + NAD(+) in the intracellular. salicylate,NADH:oxygen oxidoreductase (1-hydroxylating, decarboxylating) (EC 1.14.13.1), encoded by Pc06g00170 or Pc15g00910 or Pc16g05900 or Pc20g04890 or Pc21g05060 or Pc22g17670. KEGG R00818.

Genes: Pc06g00170, Pc15g00910, Pc16g05900, Pc20g04890, Pc21g05060, Pc22g17670